Beta-alanine metabolism in Campylobacter coli 59 2
Subsystem of AGORA2 Campylobacter coli 59 2, a genome-scale metabolic model of Campylobacter coli 59 2, version 2.01. It holds 8 reactions and 10 genes.

- Alanopine + H2O + NAD+ ⇌ L-alanine + H+ + NADH + Pyruvate in the cytosol. 2,2-iminodipropanoate:NAD+ oxidoreductase (L-alanine-forming), encoded by metF [WP_002794477.1].
- 2,3-diaminopropionate + H2O ⇌ 2 Ammonium + Pyruvate in the cytosol. 2,3-diaminopropanoate ammonia-lyase, encoded by WP_002780366.1.
- 4-Aminobutanal + H2O + NAD+ → 4-Aminobutanoate + 2 H+ + NADH in the cytosol. Aminobutyraldehyde Dehydrogenase (EC 1.2.1.-, 1.2.1.19, 1.2.1.3), encoded by aldA [WP_002779469.1] or (CCO6_RS06400 or WP_002783302.1) or CCO6_RS03250.
- 4-Aminobutanal + H2O + NADP+ ⇌ 4-Aminobutanoate + 2 H+ + NADPH in the cytosol. 4-Aminobutyraldehyde:nad[c]+ oxidoreductase (EC 1.2.1.3), encoded by aldA [WP_002779469.1].
- L-glutamate + 3-oxopropanoate → 2-Oxoglutarate + beta-alanine in the cytosol. 3-Aminopropanoate:2-oxoglutarate aminotransferase, irreversible (EC 2.6.1.19, 2.6.1.55), encoded by WP_002844816.1.
- L-aspartate + H+ → beta-alanine + CO2 in the cytosol. Aspartate 1-Decarboxylase (EC 4.1.1.11, 4.1.1.15), encoded by 887283.3.272.peg.
- beta-Alanyl-CoA ⇌ H+ + Ammonium + acryloyl-CoA(4-) in the cytosol. beta-Alanyl-CoA cmmonia-lyase, encoded by WP_002781706.1 or CCO6_RS06175.
- beta-Aminopropion aldehyde + H2O + NAD+ → beta-alanine + 2 H+ + NADH in the cytosol. Beta-Aminopropion Aldehyde:NAD+ Oxidoreductase, encoded by aldA [WP_002779469.1] or CCO6_RS03250.

Genes: metF, WP_002780366.1, aldA, CCO6_RS06400, WP_002783302.1, CCO6_RS03250, WP_002844816.1, 887283.3.272.peg, WP_002781706.1, CCO6_RS06175